Carbon fixation pathways in prokaryotes - Achromobacter sp. PD1
KEGG pathway acpd00720
Organism: Achromobacter sp. PD1 (Prokaryotes > Bacteria > Betaproteobacteria > Achromobacter)
Genes are placed on KEGG's reference pathway by orthology. The organism may not use every step.
Only part of this genome's gene assignments is listed here.
Class: Metabolism > Energy metabolism

[Reductive citrate cycle (Arnon-Buchanan cycle) (module M00173, partly present)]
1. Acetyl-CoA => Pyruvate. Reaction R01196 or R10866.
2. Pyruvate => Phosphoenolpyruvate. ATP + Pyruvate + H2O <=> AMP + Phosphoenolpyruvate + Orthophosphate (R00199, EC 2.7.9.2). Catalysed by pyruvate, water dikinase: ppsA (ACM1PE_10230).
3. Phosphoenolpyruvate => Oxaloacetate. Orthophosphate + Oxaloacetate <=> H2O + Phosphoenolpyruvate + CO2 (R00345, EC 4.1.1.31). Catalysed by phosphoenolpyruvate carboxylase: ppc (ACM1PE_32020).
4. Oxaloacetate => (S)-Malate. Reaction R00342.
5. (S)-Malate <=> Fumarate. (S)-Malate <=> Fumarate + H2O (R01082, EC 4.2.1.2). Catalysed by fumarate hydratase, class II: fumC (ACM1PE_00900).
6. Fumarate <=> Succinate. Quinone + Succinate <=> Hydroquinone + Fumarate (R02164, EC 1.3.5.1). Catalysed by succinate dehydrogenase flavoprotein subunit: sdhA (ACM1PE_03935); succinate dehydrogenase membrane anchor subunit: sdhD (ACM1PE_03930).
7. Succinate => Succinyl-CoA. ATP + Succinate + CoA <=> ADP + Orthophosphate + Succinyl-CoA (R00405, EC 6.2.1.5). Catalysed by succinyl-CoA synthetase alpha subunit: sucD (ACM1PE_05155); succinyl-CoA synthetase beta subunit: sucC (ACM1PE_05150).
8. Succinyl-CoA => 2-Oxoglutarate. Reaction R01197.
9. 2-Oxoglutarate => Isocitrate. Isocitrate + NADP+ <=> 2-Oxoglutarate + CO2 + NADPH + H+ (R00267, EC 1.1.1.42). Catalysed by isocitrate dehydrogenase: icd (ACM1PE_01765).
10. Isocitrate => cis-Aconitate. Isocitrate <=> cis-Aconitate + H2O (R01900, EC 4.2.1.3). Catalysed by aconitate hydratase 2 / 2-methylisocitrate dehydratase: acnB (ACM1PE_17910); aconitate hydratase A / 2-methylisocitrate dehydratase: acnA (ACM1PE_17985).
11. cis-Aconitate => Citrate. Citrate <=> cis-Aconitate + H2O (R01325, EC 4.2.1.3). Catalysed by aconitate hydratase 2 / 2-methylisocitrate dehydratase: acnB; aconitate hydratase A / 2-methylisocitrate dehydratase: acnA.
12. Citrate => (3S)-Citryl-CoA. Reaction R01322.
13. (3S)-Citryl-CoA => Oxaloacetate + Acetyl-CoA. Reaction R00354.

[Further reactions]
Acetyl-CoA => Malonyl-CoA. ATP + Acetyl-CoA + HCO3- <=> ADP + Orthophosphate + Malonyl-CoA (R00742, EC 6.4.1.2). Catalysed by acetyl-CoA carboxylase, biotin carboxylase subunit: accC (ACM1PE_32320); acetyl-CoA carboxylase carboxyl transferase subunit beta: accD (ACM1PE_03430); acetyl-CoA carboxylase biotin carboxyl carrier protein: accB (ACM1PE_32315).
10-Formyltetrahydrofolate => 5,10-Methenyltetrahydrofolate. 5,10-Methenyltetrahydrofolate + H2O <=> 10-Formyltetrahydrofolate + H+ (R01655, EC 3.5.4.9). Catalysed by methylenetetrahydrofolate dehydrogenase (NADP+) / methenyltetrahydrofolate cyclohydrolase: folD (ACM1PE_09695).
5,10-Methenyltetrahydrofolate => 5,10-Methylenetetrahydrofolate. 5,10-Methylenetetrahydrofolate + NADP+ <=> 5,10-Methenyltetrahydrofolate + NADPH (R01220, EC 1.5.1.5). Catalysed by methylenetetrahydrofolate dehydrogenase (NADP+) / methenyltetrahydrofolate cyclohydrolase: folD.
5,10-Methylenetetrahydrofolate => 5-Methyltetrahydrofolate. 5-Methyltetrahydrofolate + NAD+ <=> 5,10-Methylenetetrahydrofolate + NADH + H+ (R07168, EC 1.5.1.54). Catalysed by methylenetetrahydrofolate reductase (NADH): metF (ACM1PE_30280).
